SRR9205559.asm1 (Gibbons-Lab/2021_microbiome_course_data): Arginine and proline metabolism
Organism: an organism or community that the file does not name
29 reactions and 20 genes.
The model file names no subsystems; reactions are grouped by the subsystem or pathway that their identifiers have in BiGG, VMH, KEGG or MetaCyc, so a group may be only a fragment of its pathway.

- N2-Acetyl-L-ornithine + H2O -> Acetate + Ornithine in the cytosol. Acetylornithine deacetylase (EC 3.5.1.14, 3.5.1.16), encoded by k141_85_175. Rhea 15941, 15942; KEGG R00669; MetaNetX MNXR95377.
- Carbamoyl phosphate + Ornithine <-> L-Citrulline + H+ + Phosphate in the cytosol. Ornithine carbamoyltransferase (EC 2.1.3.3), encoded by k141_85_360. Rhea 19513, 19514; KEGG R01398; MetaNetX MNXR102137.
- L-Aspartate + ATP + L-Citrulline -> AMP + N(omega)-(L-Arginino)succinate + H+ + Diphosphate in the cytosol. Argininosuccinate synthase (EC 6.3.4.5), encoded by k141_85_378 or k141_85_412. Rhea 10932, 10933; KEGG R01954; MetaNetX MNXR138060.
- N(omega)-(L-Arginino)succinate <-> L-Arginine + Fumarate in the cytosol. Argininosuccinate lyase (EC 4.3.2.1), encoded by k141_85_378. Rhea 24020, 24021; KEGG R01086; MetaNetX MNXR138059.
- L-Arginine + H+ -> Agmatine + CO2 in the cytosol. Arginine decarboxylase (EC 4.1.1.19), encoded by k141_85_57. Rhea 17641, 17642; KEGG R00566; MetaNetX MNXR95940.
- L-Arginine + Pyruvate <-> 2-Oxoarginine + L-Alanine in the cytosol. L Arginine pyruvate transaminase (EC 2.6.1.84), encoded by k141_89_6. Rhea 13833, 13834; KEGG R08197; MetaNetX MNXR96038.
- 2-Oxoglutarate + Ornithine <-> L-Glutamate 5-semialdehyde + L-Glutamate in the cytosol. Ornithine transaminase (EC 2.6.1.13), encoded by k141_85_410. Rhea 25160, 25161; KEGG R00667; MetaNetX MNXR102220.
- L-Glutamate 5-semialdehyde -> 1-Pyrroline-5-carboxylate + H2O + H+ in the cytosol. L-glutamate 5-semialdehyde dehydratase (spontaneous), spontaneous (no gene). Rhea 28234, 28235; KEGG R03314; MetaNetX MNXR99897.
- 1-Pyrroline-5-carboxylate + 2 H+ + Nicotinamide adenine dinucleotide phosphate - reduced -> Nicotinamide adenine dinucleotide phosphate + L-Proline in the cytosol. Pyrroline-5-carboxylate reductase (EC 1.5.1.2), encoded by k141_115_49. Rhea 14109, 14110; KEGG R01251; MetaNetX MNXR102302.
- 1-Pyrroline-5-carboxylate + 2 H+ + Nicotinamide adenine dinucleotide - reduced -> Nicotinamide adenine dinucleotide + L-Proline in the cytosol. Pyrroline-5-carboxylate reductase(nadh) (EC 1.5.1.2, 1.5.99.8), encoded by k141_115_49 or k141_85_409. Rhea 14105, 14106; KEGG R01248; MetaNetX MNXR102303.
- Acetyl-CoA + L-Glutamate -> N-Acetyl-L-glutamate + Coenzyme A + H+ in the cytosol. N-acetylglutamate synthase (EC 2.3.1.1), encoded by k141_55_152. Rhea 24292, 24293; KEGG R00259; MetaNetX MNXR95259.
- N-Acetyl-L-glutamate + ATP -> N-Acetyl-L-glutamyl 5-phosphate + ADP in the cytosol. Acetylglutamate kinase (EC 2.7.2.8), encoded by k141_85_58. Rhea 14629, 14630; KEGG R02649; MetaNetX MNXR95256.
- N-Acetyl-L-glutamate 5-semialdehyde + Nicotinamide adenine dinucleotide phosphate + Phosphate <-> N-Acetyl-L-glutamyl 5-phosphate + H+ + Nicotinamide adenine dinucleotide phosphate - reduced in the cytosol. N-acetyl-g-glutamyl-phosphate reductase (EC 1.2.1.38), encoded by k141_85_411. Rhea 21588, 21589; KEGG R03443; MetaNetX MNXR95530.
- N2-Acetyl-L-ornithine + 2-Oxoglutarate <-> N-Acetyl-L-glutamate 5-semialdehyde + L-Glutamate in the cytosol. Acetylornithine transaminase (EC 2.6.1.11), encoded by k141_85_410. Rhea 18049, 18050; KEGG R02283; MetaNetX MNXR95388.
- N-Acetyl-L-glutamate 5-semialdehyde + H2O -> Acetate + L-Glutamate 5-semialdehyde in the cytosol. N-acetylornithine deacetylase, encoded by k141_85_175. Rhea 30503, 30504; MetaNetX MNXR101860.
- ATP + L-Glutamate -> ADP + L-Glutamate 5-phosphate in the cytosol. Glutamate 5-kinase (EC 2.7.2.11), encoded by k141_85_361 or k141_85_364. Rhea 14877, 14878; KEGG R00239; MetaNetX MNXR100277.
- L-Glutamate 5-phosphate + H+ + Nicotinamide adenine dinucleotide phosphate - reduced -> L-Glutamate 5-semialdehyde + Nicotinamide adenine dinucleotide phosphate + Phosphate in the cytosol. Glutamate-5-semialdehyde dehydrogenase (EC 1.2.1.41), encoded by k141_85_361. Rhea 19541, 19542; KEGG R03313; MetaNetX MNXR99896.
- L-Glutamate 5-phosphate + H+ + Nicotinamide adenine dinucleotide - reduced -> L-Glutamate 5-semialdehyde + Nicotinamide adenine dinucleotide + Phosphate in the cytosol. Glutamate 5 semialdehyde dehydrogenase (EC 1.2.1.41), encoded by k141_85_361. MetaNetX MNXR99898.
- H2O + L-Prolinylglycine -> Glycine + L-Proline in the cytosol. Aminopeptidase (pro-gly), encoded by k141_4_199 or k141_79_118. Rhea 28799, 28800; MetaNetX MNXR95829.
- L-Arginine + H+ -> Agmatine + CO2 in the periplasm. Arginine decarboxylase (EC 4.1.1.19), encoded by k141_85_57. Rhea 17641, 17642; KEGG R00566; MetaNetX MNXR95940.
- 2 ATP + L-Glutamine + H2O + Bicarbonate -> 2 ADP + Carbamoyl phosphate + L-Glutamate + 2 H+ + Phosphate in the cytosol. Carbamoyl-phosphate synthase (glutamine-hydrolysing) (EC 6.3.5.5), encoded by k141_77_113 or k141_77_114 or (k141_4_25 and k141_77_113) or (k141_77_113 and k141_77_114). Rhea 18633, 18634; KEGG R00575; MetaNetX MNXR96485.
- 5-Methylthio-D-ribose + ATP -> 5-Methylthio-5-deoxy-D-ribose 1-phosphate + ADP + H+ in the cytosol. 5-methylthioribose kinase (EC 2.7.1.100), no gene assigned. Rhea 22312, 22313; KEGG R04143; MetaNetX MNXR101760.
- 5-Methylthio-5-deoxy-D-ribose 1-phosphate <-> 5-Methylthio-5-deoxy-D-ribulose 1-phosphate in the cytosol. 5-methylthioribose-1-phosphate isomerase (EC 5.3.1.23), no gene assigned. Rhea 19989, 19990; KEGG R04420; MetaNetX MNXR101759.
- 5-Methylthio-5-deoxy-D-ribulose 1-phosphate -> 2,3-diketo-5-methylthio-1-phosphopentane + H2O in the cytosol. 5-Methylthio-5-deoxy-D-ribulose 1-phosphate dehydratase (EC 4.2.1.109), no gene assigned. Rhea 15549, 15550; KEGG R07392; MetaNetX MNXR125830.
- 2-Oxoglutarate + L erythro 4 Hydroxyglutamate -> 4 Hydroxy 2 oxoglutarate + L-Glutamate in the cytosol. L erythro 4 Hydroxyglutamate2 oxoglutarate aminotransferase (EC 2.6.1.23), encoded by k141_55_155 or k141_89_6. MetaNetX MNXR97908.
- Trans 4 Hydroxy L proline + Nicotinamide adenine dinucleotide <-> L 1 Pyrroline 3 hydroxy 5 carboxylate + 2 H+ + Nicotinamide adenine dinucleotide - reduced in the cytosol. Trans-4-Hydroxy-L-proline:NAD+ 5-oxidoreductase Arginine and proline metabolism EC:1.5.1.2 (EC 1.5.1.12), no gene assigned. KEGG R03291; MetaNetX MNXR100698.
- L 1 Pyrroline 3 hydroxy 5 carboxylate + 2 H2O + Nicotinamide adenine dinucleotide -> L erythro 4 Hydroxyglutamate + H+ + Nicotinamide adenine dinucleotide - reduced in the cytosol. L-1-pyrroline-3-hydroxy-5-carboxylate dehydrogenase (EC 1.2.1.88, 1.5.1.12), no gene assigned. Rhea 31155, 31156; KEGG R04444; MetaNetX MNXR102616.
- L 1 Pyrroline 3 hydroxy 5 carboxylate + Nicotinamide adenine dinucleotide - reduced + 2 H+ -> Trans 4 Hydroxy L proline + Nicotinamide adenine dinucleotide in the cytosol. PY5CCR, encoded by k141_115_49.
- L 1 Pyrroline 3 hydroxy 5 carboxylate + Nicotinamide adenine dinucleotide phosphate - reduced + 2 H+ -> Trans 4 Hydroxy L proline + Nicotinamide adenine dinucleotide phosphate in the cytosol. PY5CCR2, encoded by k141_115_49.